One subsystem of gapseq_com (YunliEricHsieh/IMIC), a genome-scale metabolic model of an organism or community that the file does not name: 75 reactions and 78 genes.
The model file names no subsystems; reactions are grouped by the subsystem or pathway that their identifiers have in BiGG, VMH, KEGG or MetaCyc, so a group may be only a fragment of its pathway.

1. 2,5-dioxopentanoate:NADP+ 5-oxidoreductase
   NADP-c0 + 2,5-Dioxopentanoate-c0 + H2O-c0 → 2 H+-c0 + 2-Oxoglutarate-c0 + NADPH-c0  (c 8)
   Genes: HLX50_12020

2. 3-aminopropanal:NAD+ oxidoreductase
   2 H+-c0 + NADH-c0 + beta-Alanine-c0 → 3-Aminopropanal-c0 + NAD-c0 + H2O-c0  (c 8)
   Genes: HLX50_07795

3. 3-aminopropanal:NAD+ oxidoreductase
   3-Aminopropanal-c0 + NAD-c0 + H2O-c0 → 2 H+-c0 + NADH-c0 + beta-Alanine-c0  (c 8)
   Genes: HLX50_15205 and HLX50_21835

4. Indole-3-acetaldehyde:NAD+ oxidoreductase
   2 H+-c0 + NADH-c0 + Indoleacetate-c0 → Indoleacetaldehyde-c0 + NAD-c0 + H2O-c0  (c 8)
   Genes: HLX50_18905

5. Indole-3-acetaldehyde:NAD+ oxidoreductase
   Indoleacetaldehyde-c0 + NAD-c0 + H2O-c0 → 2 H+-c0 + NADH-c0 + Indoleacetate-c0  (c 8)
   Genes: HLX50_19075

6. 2-Propyn-1-al:NAD+ oxidoreductase
   2 H+-c0 + NADH-c0 + Propynoate-c0 → 2-Propyn-1-al-c0 + NAD-c0 + H2O-c0  (c 8)
   Genes: HLX50_20660

7. 2-Propyn-1-al:NAD+ oxidoreductase
   2-Propyn-1-al-c0 + NAD-c0 + H2O-c0 → 2 H+-c0 + NADH-c0 + Propynoate-c0  (c 8)
   Genes: HLX50_17435

8. 4-Trimethylammoniobutanal:NAD+ 1-oxidoreductase
   2 H+-c0 + NADH-c0 + gamma-butyrobetaine-c0 → NAD-c0 + 4-Trimethylammoniobutanal-c0 + H2O-c0  (c 8)
   Genes: HLX50_04175 and HLX50_04180

9. Acetaldehyde:NAD+ oxidoreductase
   Acetaldehyde-c0 + NAD-c0 + H2O-c0 → 2 H+-c0 + NADH-c0 + Acetate-c0  (c 8)
   Genes: HLX50_06030 and HLX50_12375

10. 3,4-Dihydroxyphenylacetaldehyde:NAD+ oxidoreductase
   2 H+-c0 + NADH-c0 + Homoprotocatechuate-c0 → Protocatechuatealdehyde-c0 + NAD-c0 + H2O-c0  (c 8)
   Genes: HLX50_08110

11. 3,4-Dihydroxyphenylacetaldehyde:NAD+ oxidoreductase
   Protocatechuatealdehyde-c0 + NAD-c0 + H2O-c0 → 2 H+-c0 + NADH-c0 + Homoprotocatechuate-c0  (c 8)
   Genes: HLX50_08055

12. (S)-Methylmalonate semialdehyde:NAD+ oxidoreductase
   2 H+-c0 + NADH-c0 + Methylmalonate-c0 → 3-Oxo-2-methylpropanoate-c0 + NAD-c0 + H2O-c0  (c 8)
   Genes: HLX50_08055

13. (S)-Methylmalonate semialdehyde:NAD+ oxidoreductase
   3-Oxo-2-methylpropanoate-c0 + NAD-c0 + H2O-c0 → 2 H+-c0 + NADH-c0 + Methylmalonate-c0  (c 8)
   Genes: HLX50_07960

14. Imidazole acetaldehyde:NAD+ oxidoreductase
   2 H+-c0 + NADH-c0 + 4-Imidazoleacetate-c0 → Imidazole acetaldehyde-c0 + NAD-c0 + H2O-c0  (c 8)
   Genes: HLX50_01270

15. Imidazole acetaldehyde:NAD+ oxidoreductase
   Imidazole acetaldehyde-c0 + NAD-c0 + H2O-c0 → 2 H+-c0 + NADH-c0 + 4-Imidazoleacetate-c0  (c 8)
   Genes: HLX50_08065

16. 3alpha,7alpha-Dihydroxy-5beta-cholestan-26-al:NAD+ oxidoreductase
   2 H+-c0 + NADH-c0 + 3alpha,7alpha-Dihydroxy-5beta-cholestanate-c0 → 3alpha,7alpha-Dihydroxy-5beta-cholestan-26-al-c0 + NAD-c0 + H2O-c0  (c 8)
   Genes: HLX50_02140 or HLX50_04245 or HLX50_08315

17. 3alpha,7alpha-Dihydroxy-5beta-cholestan-26-al:NAD+ oxidoreductase
   3alpha,7alpha-Dihydroxy-5beta-cholestan-26-al-c0 + NAD-c0 + H2O-c0 → 2 H+-c0 + NADH-c0 + 3alpha,7alpha-Dihydroxy-5beta-cholestanate-c0  (c 8)
   Genes: HLX50_02140 or HLX50_04245 or HLX50_08315

18. 3,4-Dihydroxymandelaldehyde:NAD+ oxidoreductase
   2 H+-c0 + NADH-c0 + Dihydroxymandelic acid-c0 → 3,4-Dihydroxymandelaldehyde-c0 + NAD-c0 + H2O-c0  (c 8)
   Genes: HLX50_07725 and HLX50_09165

19. 3,4-Dihydroxymandelaldehyde:NAD+ oxidoreductase
   3,4-Dihydroxymandelaldehyde-c0 + NAD-c0 + H2O-c0 → 2 H+-c0 + NADH-c0 + Dihydroxymandelic acid-c0  (c 8)
   Genes: HLX50_05355 or HLX50_09775 or HLX50_10420 or HLX50_18945 or HLX50_19225

20. 3-Methoxy-4-hydroxyphenylglycolaldehyde:NAD+ oxidoreductase
   2 H+-c0 + NADH-c0 + Vanillylmandelic acid-c0 → 3-Methoxy-4-hydroxyphenylglycolaldehyde-c0 + NAD-c0 + H2O-c0  (c 8)
   Genes: HLX50_05355 or HLX50_09775 or HLX50_19225

21. 3-Methoxy-4-hydroxyphenylglycolaldehyde:NAD+ oxidoreductase
   3-Methoxy-4-hydroxyphenylglycolaldehyde-c0 + NAD-c0 + H2O-c0 → 2 H+-c0 + NADH-c0 + Vanillylmandelic acid-c0  (c 8)
   Genes: HLX50_21060 or HLX50_22345

22. 5-Hydroxyindoleacetaldehyde:NAD+ oxidoreductase
   2 H+-c0 + NADH-c0 + 5-Hydroxyindoleacetate-c0 → 5-Hydroxyindoleacetaldehyde-c0 + NAD-c0 + H2O-c0  (c 8)
   Genes: HLX50_05355 or HLX50_09775 or HLX50_10420 or HLX50_18945 or HLX50_19225

23. 5-Hydroxyindoleacetaldehyde:NAD+ oxidoreductase
   5-Hydroxyindoleacetaldehyde-c0 + NAD-c0 + H2O-c0 → 2 H+-c0 + NADH-c0 + 5-Hydroxyindoleacetate-c0  (c 8)
   Genes: HLX50_05355 or HLX50_09775 or HLX50_10420 or HLX50_18945 or HLX50_19225

24. N4-Acetylaminobutanal:NAD+ oxidoreductase
   2 H+-c0 + NADH-c0 + 4-Acetamidobutanoate-c0 → N4-Acetylaminobutanal-c0 + NAD-c0 + H2O-c0  (c 8)
   Genes: HLX50_22300

25. N4-Acetylaminobutanal:NAD+ oxidoreductase
   N4-Acetylaminobutanal-c0 + NAD-c0 + H2O-c0 → 2 H+-c0 + NADH-c0 + 4-Acetamidobutanoate-c0  (c 8)

26. Chloroacetaldehyde:NAD+ oxidoreductase
   2 H+-c0 + NADH-c0 + Chloroacetic acid-c0 → 2-Chloroethanal-c0 + NAD-c0 + H2O-c0  (c 8)
   Genes: HLX50_21315

27. Chloroacetaldehyde:NAD+ oxidoreductase
   2-Chloroethanal-c0 + NAD-c0 + H2O-c0 → 2 H+-c0 + NADH-c0 + Chloroacetic acid-c0  (c 8)

28. Aldehyde:NAD+ oxidoreductase
   2 H+-c0 + NADH-c0 + Perillic acid-c0 → Perillaldehyde-c0 + NAD-c0 + H2O-c0  (c 8)
   Genes: HLX50_02890 or HLX50_04960

29. Aldehyde:NAD+ oxidoreductase
   Perillaldehyde-c0 + NAD-c0 + H2O-c0 → 2 H+-c0 + NADH-c0 + Perillic acid-c0  (c 8)
   Genes: HLX50_10285

30. 1-octanal dehydrogenase (NAD+)
   2 H+-c0 + NADH-c0 + octanoate-c0 → octanal-c0 + NAD-c0 + H2O-c0  (c 8)
   Genes: HLX50_21315

31. 1-octanal dehydrogenase (NAD+)
   octanal-c0 + NAD-c0 + H2O-c0 → 2 H+-c0 + NADH-c0 + octanoate-c0  (c 8)
   Genes: HLX50_07270

32. 3-Butyn-1-al:NAD+ oxidoreductase
   2 H+-c0 + NADH-c0 + 3-Butynoate-c0 → 3-Butyn-1-al-c0 + NAD-c0 + H2O-c0  (c 8)

33. 3-Butyn-1-al:NAD+ oxidoreductase
   3-Butyn-1-al-c0 + NAD-c0 + H2O-c0 → 2 H+-c0 + NADH-c0 + 3-Butynoate-c0  (c 8)
   Genes: HLX50_08370 and HLX50_10840 and HLX50_10855 and HLX50_10860 and HLX50_10865

34. 2,5-dioxopentanoate:NADP+ 5-oxidoreductase
   2 H+-c0 + 2-Oxoglutarate-c0 + NADPH-c0 → NADP-c0 + 2,5-Dioxopentanoate-c0 + H2O-c0  (c 8)
   Genes: HLX50_21900

35. 4-Aminobutyraldehyde:NAD+ oxidoreductase
   4-Aminobutanal-c0 + NADP-c0 + H2O-c0 → 2 H+-c0 + GABA-c0 + NADPH-c0  (c 8)
   Genes: HLX50_01105

36. fatty-acid--CoA ligase (Iso-C16:1)
   H+-c0 + PPi-c0 + AMP-c0 + Iso-C16-c0 → ATP-c0 + CoA-c0 + Fatty acid (Iso-C16-c0  (c 8)
   Genes: HLX50_21315

37. Butanoate:CoA ligase (AMP-forming)
   ATP-c0 + Butyrate-c0 + CoA-c0 → H+-c0 + PPi-c0 + Butyryl-CoA-c0 + AMP-c0  (c 8)
   Genes: HLX50_02140 or HLX50_04245 or HLX50_08315

38. fatty-acid--CoA ligase (anteiso-C17:1)
   H+-c0 + PPi-c0 + AMP-c0 + Anteiso-C17-c0 → ATP-c0 + CoA-c0 + Fatty acid (Anteiso-C17-c0  (c 8)
   Genes: HLX50_02045

39. Palmitate:CoA ligase (AMP-forming)
   Palmitate-c0 + ATP-c0 + CoA-c0 → H+-c0 + PPi-c0 + Palmitoyl-CoA-c0 + AMP-c0  (c 8)
   Genes: HLX50_05355 or HLX50_09775 or HLX50_10420 or HLX50_18945 or HLX50_19225

40. fatty-acid--CoA ligase (Iso-C17:1)
   H+-c0 + PPi-c0 + AMP-c0 + Iso-C17-c0 → ATP-c0 + CoA-c0 + Fatty acid (Iso-C17-c0  (c 8)
   Genes: HLX50_09390

41. FACOAL140(ISO)
   ATP-c0 + CoA-c0 + fa1-c0 → PPi-c0 + AMP-c0 + fa1coa-c0  (c 8)
   Genes: HLX50_01035 or HLX50_03260 or HLX50_03455 or HLX50_14990 or HLX50_20295 or HLX50_22670 or HLX50_20085 or HLX50_22525

42. FACOAL150(anteiso)
   ATP-c0 + CoA-c0 + fa4-c0 → PPi-c0 + AMP-c0 + fa4coa-c0  (c 8)
   Genes: HLX50_01035 or HLX50_03260 or HLX50_03455 or HLX50_14990 or HLX50_20295 or HLX50_22670 or HLX50_10105

43. FACOAL150(ISO)
   ATP-c0 + CoA-c0 + fa3-c0 → PPi-c0 + AMP-c0 + fa3coa-c0  (c 8)
   Genes: HLX50_01035 or HLX50_03260 or HLX50_03455 or HLX50_14990 or HLX50_20295 or HLX50_22670 or HLX50_10105

44. FACOAL160(ISO)
   ATP-c0 + CoA-c0 + fa6-c0 → PPi-c0 + AMP-c0 + fa6coa-c0  (c 8)
   Genes: HLX50_01035 or HLX50_03260 or HLX50_03455 or HLX50_14990 or HLX50_20295 or HLX50_22670 or HLX50_10105

45. FACOAL170(anteiso)
   ATP-c0 + CoA-c0 + fa12-c0 → PPi-c0 + AMP-c0 + fa12coa-c0  (c 8)
   Genes: HLX50_01035 or HLX50_03260 or HLX50_03455 or HLX50_14990 or HLX50_20295 or HLX50_22670 or HLX50_10105

46. FACOAL170(ISO)
   ATP-c0 + CoA-c0 + fa11-c0 → PPi-c0 + AMP-c0 + fa11coa-c0  (c 8)
   Genes: HLX50_01035 or HLX50_03260 or HLX50_03455 or HLX50_14990 or HLX50_20295 or HLX50_22670 or HLX50_10105

47. acyl-coenzyme A ligase
   ATP-c0 + Myristic acid-c0 + CoA-c0 → H+-c0 + PPi-c0 + Myristoyl-CoA-c0 + AMP-c0  (c 8)
   Genes: HLX50_00875

48. fatty-acid-CoA ligase (decanoate transport via vectoral Co-A coupling)
   ATP-c0 [c 8] + CoA-c0 [c 8] + H+-e0 [extracellular space] + Decanoate-e0 [extracellular space] → 2 H+-c0 [c 8] + Decanoyl-CoA-c0 [c 8] + PPi-c0 [c 8] + AMP-c0 [c 8]
   Genes: HLX50_10900

49. fatty-acid-CoA ligase (dodecanoate transport via vectoral Co-A coupling)
   ATP-c0 [c 8] + CoA-c0 [c 8] + H+-e0 [extracellular space] + ddca-e0 [extracellular space] → 2 H+-c0 [c 8] + PPi-c0 [c 8] + Lauroyl-CoA-c0 [c 8] + AMP-c0 [c 8]
   Genes: HLX50_00170

50. fatty-acid-CoA ligase (tetradecanoate transport via vectoral Co-A coupling)
   ATP-c0 [c 8] + CoA-c0 [c 8] + H+-e0 [extracellular space] + Myristic acid-e0 [extracellular space] → 2 H+-c0 [c 8] + PPi-c0 [c 8] + Myristoyl-CoA-c0 [c 8] + AMP-c0 [c 8]
   Genes: HLX50_12195

51. fatty-acid-CoA ligase (tetradecenoate transport via vectoral Co-A coupling)
   ATP-c0 [c 8] + CoA-c0 [c 8] + H+-e0 [extracellular space] + tetradecenoate-e0 [extracellular space] → H+-c0 [c 8] + PPi-c0 [c 8] + AMP-c0 [c 8] + Tetradecenoyl-CoA-c0 [c 8]
   Genes: HLX50_09545

52. fatty-acid-CoA ligase (hexadecanoate transport via vectoral Co-A coupling)
   ATP-c0 [c 8] + CoA-c0 [c 8] + H+-e0 [extracellular space] + Palmitate-e0 [extracellular space] → 2 H+-c0 [c 8] + PPi-c0 [c 8] + Palmitoyl-CoA-c0 [c 8] + AMP-c0 [c 8]
   Genes: HLX50_12035

53. fatty-acid-CoA ligase (hexadecenoate transport via vectoral Co-A coupling)
   ATP-c0 [c 8] + CoA-c0 [c 8] + H+-e0 [extracellular space] + hexadecenoate-e0 [extracellular space] → H+-c0 [c 8] + PPi-c0 [c 8] + Hexadecenoyl-CoA-c0 [c 8] + AMP-c0 [c 8]
   Genes: HLX50_07235

54. fatty-acid-CoA ligase (octadecanoate transport via vectoral Co-A coupling)
   ATP-c0 [c 8] + CoA-c0 [c 8] + H+-e0 [extracellular space] + ocdca-e0 [extracellular space] → 2 H+-c0 [c 8] + PPi-c0 [c 8] + strcoa-c0 [c 8] + AMP-c0 [c 8]
   Genes: HLX50_12750 or HLX50_12775

55. fatty-acid-CoA ligase (octadecenoate transport via vectoral Co-A coupling)
   ATP-c0 [c 8] + CoA-c0 [c 8] + H+-e0 [extracellular space] + octadecenoate-e0 [extracellular space] → H+-c0 [c 8] + PPi-c0 [c 8] + 2 Oleoyl-CoA-c0 [c 8] + AMP-c0 [c 8]
   Genes: HLX50_12750 or HLX50_12775

56. fatty-acid-CoA ligase (hexanoate transport via vectoral Co-A coupling)
   ATP-c0 [c 8] + CoA-c0 [c 8] + H+-e0 [extracellular space] + Hexanoate-e0 [extracellular space] → 2 H+-c0 [c 8] + PPi-c0 [c 8] + Hexanoyl-CoA-c0 [c 8] + AMP-c0 [c 8]
   Genes: HLX50_19340

57. fatty-acid-CoA ligase (octanoate transport via vectoral Co-A coupling)
   ATP-c0 [c 8] + CoA-c0 [c 8] + H+-e0 [extracellular space] + octanoate-e0 [extracellular space] → 2 H+-c0 [c 8] + Octanoyl-CoA-c0 [c 8] + PPi-c0 [c 8] + AMP-c0 [c 8]
   Genes: HLX50_06835

58. octanoyl-CoA ligase
   ATP-c0 + CoA-c0 + octanoate-c0 → H+-c0 + Octanoyl-CoA-c0 + PPi-c0 + AMP-c0  (c 8)
   Genes: HLX50_05355 or HLX50_09775 or HLX50_10420 or HLX50_18945 or HLX50_19225

59. fatty-acid--CoA ligase (octadecynoate)
   ATP-c0 + octadecynoate-c0 + CoA-c0 → PPi-c0 + AMP-c0 + Octadecynoyl-CoA-c0  (c 8)
   Genes: HLX50_05355 or HLX50_09775 or HLX50_10420 or HLX50_18945 or HLX50_19225

60. acyl-coenzyme A ligase
   ocdca-c0 + ATP-c0 + CoA-c0 → H+-c0 + PPi-c0 + strcoa-c0 + AMP-c0  (c 8)
   Genes: HLX50_05355 or HLX50_09775 or HLX50_10420 or HLX50_18945 or HLX50_19225

61. acyl-coenzyme A ligase
   ATP-c0 + ddca-c0 + CoA-c0 → H+-c0 + PPi-c0 + Lauroyl-CoA-c0 + AMP-c0  (c 8)
   Genes: HLX50_05355 or HLX50_09775 or HLX50_10420 or HLX50_18945 or HLX50_19225

62. RXN-13614.c
   Decanoate-c0 + ATP-c0 + CoA-c0 → H+-c0 + Decanoyl-CoA-c0 + PPi-c0 + AMP-c0  (c 8)
   Genes: HLX50_05355 or HLX50_09775 or HLX50_10420 or HLX50_18945 or HLX50_19225

63. fatty-acid--CoA ligase (Iso-C16:1)
   ATP-c0 + CoA-c0 + Fatty acid (Iso-C16-c0 → H+-c0 + PPi-c0 + AMP-c0 + Iso-C16-c0  (c 8)
   Genes: HLX50_07270

64. fatty-acid--CoA ligase (anteiso-C17:1)
   ATP-c0 + CoA-c0 + Fatty acid (Anteiso-C17-c0 → H+-c0 + PPi-c0 + AMP-c0 + Anteiso-C17-c0  (c 8)
   Genes: HLX50_07270

65. fatty-acid--CoA ligase (Iso-C17:1)
   ATP-c0 + CoA-c0 + Fatty acid (Iso-C17-c0 → H+-c0 + PPi-c0 + AMP-c0 + Iso-C17-c0  (c 8)
   Genes: HLX50_07270

66. fatty-acid--CoA ligase (Iso-C14:0)
   ATP-c0 + CoA-c0 + fa1-c0 → PPi-c0 + AMP-c0 + Iso-C14-c0  (c 8)
   Genes: HLX50_10455

67. fatty-acid--CoA ligase (anteiso-C15:0)
   ATP-c0 + CoA-c0 + fa4-c0 → PPi-c0 + AMP-c0 + Anteiso-C15-c0  (c 8)
   Genes: HLX50_22555

68. fatty-acid--CoA ligase (Iso-C15:0)
   ATP-c0 + CoA-c0 + fa3-c0 → PPi-c0 + AMP-c0 + Iso-C15-c0  (c 8)
   Genes: HLX50_21030

69. fatty-acid--CoA ligase (Iso-C16:0)
   ATP-c0 + CoA-c0 + fa6-c0 → PPi-c0 + AMP-c0 + Iso-C16-c0  (c 8)
   Genes: HLX50_08245

70. fatty-acid--CoA ligase (Iso-C17:0)
   ATP-c0 + CoA-c0 + fa11-c0 → PPi-c0 + AMP-c0 + Iso-C17-c0  (c 8)
   Genes: HLX50_04185 or HLX50_19545

71. RXN-9644.c
   Oleate-c0 + ATP-c0 + CoA-c0 → H+-c0 + PPi-c0 + 2 Oleoyl-CoA-c0 + AMP-c0  (c 8)
   Genes: HLX50_09390

72. D-Glyceraldehyde:NAD+ oxidoreductase
   D-Glyceraldehyde-c0 + NAD-c0 + H2O-c0 → 2 H+-c0 + NADH-c0 + Glycerate-c0  (c 8)
   Genes: HLX50_20975 or HLX50_09600 or HLX50_20965 or HLX50_20970

73. 4-aminobutanal:NAD+ 1-oxidoreductase
   4-Aminobutanal-c0 + NAD-c0 + H2O-c0 → 2 H+-c0 + NADH-c0 + GABA-c0  (c 8)
   Genes: HLX50_20170

74. D-Glucuronolactone:NAD+ oxidoreductase
   Glucurone-c0 + NAD-c0 + 2 H2O-c0 → 3 H+-c0 + NADH-c0 + D-Glucarate-c0  (c 8)
   Genes: HLX50_12595 or HLX50_12600

75. 4-Trimethylammoniobutanal:NAD+ 1-oxidoreductase
   NAD-c0 + 4-Trimethylammoniobutanal-c0 + H2O-c0 → 2 H+-c0 + NADH-c0 + gamma-butyrobetaine-c0  (c 8)
   Genes: HLX50_04865

Genes: HLX50_12020, HLX50_06030, HLX50_12375, HLX50_07795, HLX50_02140, HLX50_04245, HLX50_08315, HLX50_05355, HLX50_09775, HLX50_10420, HLX50_18945, HLX50_19225, HLX50_20975, HLX50_09600, HLX50_20965, HLX50_20970, HLX50_01105, HLX50_20170, HLX50_19075, HLX50_17435, HLX50_12595, HLX50_12600, HLX50_04865, HLX50_08055, HLX50_07960, HLX50_08065, HLX50_21060, HLX50_22345, HLX50_10285, HLX50_01035, HLX50_03260, HLX50_03455, HLX50_14990, HLX50_20295, HLX50_22670, HLX50_20085, HLX50_22525, HLX50_10105, HLX50_00875, HLX50_10900, HLX50_00170, HLX50_12195, HLX50_09545, HLX50_12035, HLX50_07235, HLX50_12750, HLX50_12775, HLX50_19340, HLX50_06835, HLX50_07270, HLX50_10455, HLX50_22555, HLX50_21030, HLX50_08245, HLX50_04185, HLX50_19545, HLX50_09390, HLX50_08370, HLX50_10840, HLX50_10855, HLX50_10860, HLX50_10865, HLX50_21900, HLX50_15205, HLX50_21835, HLX50_18905, HLX50_20660, HLX50_04175, HLX50_04180, HLX50_08110, HLX50_01270, HLX50_07725, HLX50_09165, HLX50_22300, HLX50_21315, HLX50_02890, HLX50_04960, HLX50_02045

Subsystem: ceramide degradation by alpha-oxidation